Cofactor and Prosthetic Group Biosynthesis in Delftia acidovorans SPH-1
Subsystem of KBase model GCF_000018665.1, a genome-scale metabolic model of Delftia acidovorans SPH-1. It holds 5 reactions and 7 genes.
The model file names no subsystems; reactions are grouped by the subsystem or pathway that their identifiers have in BiGG, VMH, KEGG or MetaCyc, so a group may be only a fragment of its pathway.

1. Biotin synthase (rxn08180_c0), EC 2.8.1.6
   S-Adenosyl-L-methionine + S + Dethiobiotin => L-Methionine + H+ + BIOT + 5'-Deoxyadenosine  (cytosol)
   Genes: bioB [DACI_RS18990]

2. 2C-methyl-D-erythritol 2,4 cyclodiphosphate dehydratase (rxn05293_c0)
   NADH + H+ + 2-C-methyl-D-erythritol2-4-cyclodiphosphate => H2O + NAD + 1-Hydroxy-2-methyl-2-butenyl 4-diphosphate  (cytosol)
   Genes: ispG [DACI_RS25375]

3. thiazole phosphate synthesis (rxn09310_c0)
   ATP + L-Tyrosine + L-Cysteine + 1-deoxy-D-xylulose5-phosphate => H2O + CO2 + PPi + AMP + L-Alanine + 2 H+ + 4-Methyl-5--2-phosphoethyl-thiazole + 4-Hydroxy-benzylalcohol  (cytosol)
   Genes: thiS [DACI_RS16580] and DACI_RS29280 and DACI_RS26885 and DACI_RS16575

4. Cobalt-precorrin-2 C(20)-methyltransferase (rxn04046_c0), EC 2.1.1.151
   S-Adenosyl-L-methionine + 2 H+ + Cobalt-precorrin 2 <=> S-Adenosyl-homocysteine + Cobalt-precorrin 3  (cytosol)
   Genes: cobI [DACI_RS29570]

5. S-adenosylmethione:2-demethylmenaquinone methyltransferase (rxn10094_c0)
   S-Adenosyl-L-methionine + 2-Demethylmenaquinone 8 => S-Adenosyl-homocysteine + H+ + Menaquinone 8  (cytosol)